One subsystem of SRR9275400.asm1 (Gibbons-Lab/2021_microbiome_course_data), a genome-scale metabolic model of an organism or community that the file does not name: 18 reactions and 22 genes.
The model file names no subsystems; reactions are grouped by the subsystem or pathway that their identifiers have in BiGG, VMH, KEGG or MetaCyc, so a group may be only a fragment of its pathway.

- Aminoacetone + H+ + NADH <=> 1-Aminopropan-2-ol + NAD+ in the cytosol. Aminopropanol dehydrogenase reversible (EC 1.1.1.75, 2.3.1.37), no gene assigned.
- L-Aspartate + ATP <=> 4-Phospho-L-aspartate + ADP in the cytosol. Aspartate kinase (EC 2.7.2.4), encoded by k79_20_13 or k79_249_22 or k79_70_23.
- L-Aspartate 4-semialdehyde + NADP+ + Phosphate <=> 4-Phospho-L-aspartate + H+ + NADPH in the cytosol. Aspartate-semialdehyde dehydrogenase (EC 1.2.1.11), encoded by k79_305_25.
- L-Allo-threonine + NADP+ <=> L-2-Amino-3-oxobutanoate + H+ + NADPH in the cytosol. L-allo-threonine dehydrogenase (EC 1.1.1.381), encoded by k79_209_1.
- L-Homoserine + NADP+ <=> L-Aspartate 4-semialdehyde + H+ + NADPH in the cytosol. Homoserine dehydrogenase (NADPH) (EC 1.1.1.3), encoded by k79_249_22.
- L-Aspartate 4-semialdehyde + Pyruvate => 2,3-Dihydrodipicolinate + 2 H2O + H+ in the cytosol. Dihydrodipicolinate synthase, encoded by k79_185_7.
- 2,3-Dihydrodipicolinate + H+ + NADPH => NADP+ + 2,3,4,5-Tetrahydrodipicolinate in the cytosol. Dihydrodipicolinate reductase (NADPH) (EC 1.3.1.26), encoded by k79_272_113.
- H2O + Succinyl-CoA + 2,3,4,5-Tetrahydrodipicolinate => CoA + N-Succinyl-2-L-amino-6-oxoheptanedioate in the cytosol. Tetrahydrodipicolinate succinylase (EC 2.3.1.117), encoded by k79_105_1.
- 2-Oxoglutarate + N-Succinyl-LL-2,6-diaminoheptanedioate <=> L-Glutamate + N-Succinyl-2-L-amino-6-oxoheptanedioate in the cytosol. Succinyldiaminopimelate transaminase (EC 2.6.1.17), encoded by k79_182_13 or k79_186_7 or k79_187_31 or k79_272_74 or k79_52_19.
- ATP + L-Homoserine => ADP + H+ + O-Phospho-L-homoserine in the cytosol. Homoserine kinase (EC 2.7.1.39), no gene assigned.
- H2O + O-Phospho-L-homoserine => Phosphate + L-Threonine in the cytosol. Threonine synthase (EC 4.2.3.1), encoded by k79_249_20.
- L-Threonine => Acetaldehyde + Glycine in the cytosol. Threonine aldolase (EC 4.1.2.48, 4.1.2.5), encoded by k79_194_48 or k79_210_18 or k79_304_64.
- H2O + L-Threonine O-3-phosphate => Phosphate + L-Threonine in the periplasm. Phospho-L-threonine phosphatase (periplasmic) (EC 3.1.3), encoded by k79_52_33.
- H2O + N-Succinyl-LL-2,6-diaminoheptanedioate => LL-2,6-Diaminoheptanedioate + Succinate in the cytosol. Succinyl-diaminopimelate desuccinylase (EC 3.5.1.18), encoded by k79_38_4.
- LL-2,6-Diaminoheptanedioate <=> Meso-2,6-Diaminoheptanedioate in the cytosol. Diaminopimelate epimerase (EC 5.1.1.7), encoded by k79_72_11.
- Meso-2,6-Diaminoheptanedioate + H+ => CO2 + L-Lysine in the cytosol. Diaminopimelate decarboxylase (EC 4.1.1.20), encoded by k79_70_22.
- H+ + L-Lysine => 1,5-Diaminopentane + CO2 in the cytosol. Lysine decarboxylase (EC 4.1.1.18), encoded by k79_66_2.
- L-Allo-threonine => Acetaldehyde + Glycine in the cytosol. L-allo-Threonine Aldolase, encoded by k79_210_18 or k79_304_64.

Subsystem: Threonine and Lysine Metabolism